One subsystem of output_orthofinder_from_ec042 (PaulineGHG/aucomana), a genome-scale metabolic model of an organism or community that the file does not name: 3 reactions and 2 genes.

1. cobinamide adenosyltransferase (cobalamine adenosyltransferase)
   cob(I)alamin-[corrinoid adenosyltranferase] + ATP → adenosylcob(III)alamin-[corrinoid adenosyltranferase] + triphosphate  (cytosol)
   Genes: (ECIAI1_1288) or (ECIAI1_2507) or (ECIAI1_1288)

2. cobinamide adenosyltransferase (cobalamine adenosyltransferase)
   adenosylcob(III)alamin-[corrinoid adenosyltranferase] → adenosylcobalamin + a  (cytosol)
   Genes: (ECIAI1_1288) or (ECIAI1_2507) or (ECIAI1_1288)

3. cobinamide adenosyltransferase (cobalamine adenosyltransferase)
   cob(II)alamin + a → cob(II)alamin-[corrinoid adenosyltranferase]  (cytosol)
   Genes: (ECIAI1_1288) or (ECIAI1_2507) or (ECIAI1_1288)

Genes: ECIAI1_1288, ECIAI1_2507

Subsystem: adenosylcobalamin salvage from cobalamin